One subsystem of Mada85 (Talon-Jost/SynCom), a genome-scale metabolic model of an organism or community that the file does not name: 96 reactions and 18 genes (part 1 of 2).

1. Butanoate:CoA ligase (AMP-forming), EC 6.2.1.2, 6.2.1.3
   ATP + CoA + Butyrate → PPi + H+ + AMP + Butyryl-CoA  (cytosol)
   Genes: gnl_DSMZ_unitig_0_quiver_consensus_1211454_1209952 or gnl_DSMZ_unitig_0_quiver_consensus_3286483_3284906 or gnl_DSMZ_unitig_0_quiver_consensus_3289985_3288405 or gnl_DSMZ_unitig_0_quiver_consensus_516706_518142 or gnl_DSMZ_unitig_0_quiver_consensus_912892_911357

2. Palmitate:CoA ligase (AMP-forming), EC 6.2.1.2, 6.2.1.3
   ATP + CoA + Palmitate → PPi + H+ + AMP + Palmitoyl-CoA  (cytosol)
   Genes: gnl_DSMZ_unitig_0_quiver_consensus_1211454_1209952 or gnl_DSMZ_unitig_0_quiver_consensus_3286483_3284906 or gnl_DSMZ_unitig_0_quiver_consensus_3289985_3288405 or gnl_DSMZ_unitig_0_quiver_consensus_516706_518142 or gnl_DSMZ_unitig_0_quiver_consensus_912892_911357

3. FACOAL140(ISO), EC 6.2.1.2, 6.2.1.3
   ATP + CoA + fa1 → PPi + AMP + fa1coa  (cytosol)
   Genes: gnl_DSMZ_unitig_0_quiver_consensus_1211454_1209952 or gnl_DSMZ_unitig_0_quiver_consensus_3286483_3284906 or gnl_DSMZ_unitig_0_quiver_consensus_3289985_3288405 or gnl_DSMZ_unitig_0_quiver_consensus_516706_518142 or gnl_DSMZ_unitig_0_quiver_consensus_912892_911357

4. FACOAL150(anteiso), EC 6.2.1.2, 6.2.1.3
   ATP + CoA + fa4 → PPi + AMP + fa4coa  (cytosol)
   Genes: gnl_DSMZ_unitig_0_quiver_consensus_1211454_1209952 or gnl_DSMZ_unitig_0_quiver_consensus_3286483_3284906 or gnl_DSMZ_unitig_0_quiver_consensus_3289985_3288405 or gnl_DSMZ_unitig_0_quiver_consensus_516706_518142 or gnl_DSMZ_unitig_0_quiver_consensus_912892_911357

5. FACOAL150(ISO), EC 6.2.1.2, 6.2.1.3
   ATP + CoA + fa3 → PPi + AMP + fa3coa  (cytosol)
   Genes: gnl_DSMZ_unitig_0_quiver_consensus_1211454_1209952 or gnl_DSMZ_unitig_0_quiver_consensus_3286483_3284906 or gnl_DSMZ_unitig_0_quiver_consensus_3289985_3288405 or gnl_DSMZ_unitig_0_quiver_consensus_516706_518142 or gnl_DSMZ_unitig_0_quiver_consensus_912892_911357

6. FACOAL160(ISO), EC 6.2.1.2, 6.2.1.3
   ATP + CoA + fa6 → PPi + AMP + fa6coa  (cytosol)
   Genes: gnl_DSMZ_unitig_0_quiver_consensus_1211454_1209952 or gnl_DSMZ_unitig_0_quiver_consensus_3286483_3284906 or gnl_DSMZ_unitig_0_quiver_consensus_3289985_3288405 or gnl_DSMZ_unitig_0_quiver_consensus_516706_518142 or gnl_DSMZ_unitig_0_quiver_consensus_912892_911357

7. FACOAL170(anteiso), EC 6.2.1.2, 6.2.1.3
   ATP + CoA + fa12 → PPi + AMP + fa12coa  (cytosol)
   Genes: gnl_DSMZ_unitig_0_quiver_consensus_1211454_1209952 or gnl_DSMZ_unitig_0_quiver_consensus_3286483_3284906 or gnl_DSMZ_unitig_0_quiver_consensus_3289985_3288405 or gnl_DSMZ_unitig_0_quiver_consensus_516706_518142 or gnl_DSMZ_unitig_0_quiver_consensus_912892_911357

8. FACOAL170(ISO), EC 6.2.1.2, 6.2.1.3
   ATP + CoA + fa11 → PPi + AMP + fa11coa  (cytosol)
   Genes: gnl_DSMZ_unitig_0_quiver_consensus_1211454_1209952 or gnl_DSMZ_unitig_0_quiver_consensus_3286483_3284906 or gnl_DSMZ_unitig_0_quiver_consensus_3289985_3288405 or gnl_DSMZ_unitig_0_quiver_consensus_516706_518142 or gnl_DSMZ_unitig_0_quiver_consensus_912892_911357

9. Dodecanoyl-[acyl-carrier protein]:malonyl-CoA C-acyltransferase(decarboxylating, oxoacyl- and enoyl-reducing), EC 2.3.1.86
   H+ + NADH + (2E)-Dodecenoyl-[acp] → NAD + Dodecanoyl-ACP  (cytosol)
   Genes: gnl_DSMZ_unitig_0_quiver_consensus_1211454_1209952 or gnl_DSMZ_unitig_0_quiver_consensus_1603439_1601883 or gnl_DSMZ_unitig_0_quiver_consensus_1694749_1694015 or gnl_DSMZ_unitig_0_quiver_consensus_230616_232151 or gnl_DSMZ_unitig_0_quiver_consensus_2468407_2469864 or gnl_DSMZ_unitig_0_quiver_consensus_3286444_3284924 or gnl_DSMZ_unitig_0_quiver_consensus_3290006_3288423 or gnl_DSMZ_unitig_0_quiver_consensus_516676_518130 or gnl_DSMZ_unitig_0_quiver_consensus_912853_911351

10. dodecanoyl-[acyl-carrier-protein]:malonyl-[acyl-carrier-protein] C-acyltransferase (decarboxylating), EC 2.3.1.86
   H+ + Dodecanoyl-ACP + Malonyl-acyl-carrierprotein- → CO2 + 3-oxotetradecanoyl-acp + ACP  (cytosol)
   Genes: gnl_DSMZ_unitig_0_quiver_consensus_1211454_1209952 or gnl_DSMZ_unitig_0_quiver_consensus_1603439_1601883 or gnl_DSMZ_unitig_0_quiver_consensus_1950703_1951665 or gnl_DSMZ_unitig_0_quiver_consensus_1952090_1953304 or gnl_DSMZ_unitig_0_quiver_consensus_230616_232151 or gnl_DSMZ_unitig_0_quiver_consensus_2468407_2469864 or gnl_DSMZ_unitig_0_quiver_consensus_3286444_3284924 or gnl_DSMZ_unitig_0_quiver_consensus_3290006_3288423 or gnl_DSMZ_unitig_0_quiver_consensus_516676_518130 or gnl_DSMZ_unitig_0_quiver_consensus_912853_911351

11. (3R)-3-Hydroxytetradecanoyl-[acyl-carrier-protein]:NADP+ oxidoreductase, EC 2.3.1.86
   NADP + HMA ⇌ H+ + NADPH + 3-oxotetradecanoyl-acp  (cytosol)
   Genes: gnl_DSMZ_unitig_0_quiver_consensus_1211454_1209952 or gnl_DSMZ_unitig_0_quiver_consensus_1603439_1601883 or gnl_DSMZ_unitig_0_quiver_consensus_230616_232151 or gnl_DSMZ_unitig_0_quiver_consensus_2468407_2469864 or gnl_DSMZ_unitig_0_quiver_consensus_3286444_3284924 or gnl_DSMZ_unitig_0_quiver_consensus_3290006_3288423 or gnl_DSMZ_unitig_0_quiver_consensus_511825_511067 or gnl_DSMZ_unitig_0_quiver_consensus_516676_518130 or gnl_DSMZ_unitig_0_quiver_consensus_912853_911351

12. Dodecanoyl-[acyl-carrier-protein] hydrolase, EC 3.1.2.21
   H2O + Dodecanoyl-ACP → H+ + ACP + ddca  (cytosol)
   Genes: gnl_DSMZ_unitig_0_quiver_consensus_2976207_2978387 or gnl_DSMZ_unitig_0_quiver_consensus_3016166_3018358

13. acyl-coenzyme A ligase, EC 6.2.1.2, 6.2.1.3
   ATP + CoA + ddca → PPi + H+ + AMP + Lauroyl-CoA  (cytosol)
   Genes: gnl_DSMZ_unitig_0_quiver_consensus_1211454_1209952 or gnl_DSMZ_unitig_0_quiver_consensus_3286483_3284906 or gnl_DSMZ_unitig_0_quiver_consensus_3289985_3288405 or gnl_DSMZ_unitig_0_quiver_consensus_516706_518142 or gnl_DSMZ_unitig_0_quiver_consensus_912892_911357

14. (3R)-3-Hydroxybutanoyl-[acyl-carrier-protein] hydro-lyase, EC 4.2.1.59, 4.2.1.58, 4.2.1.60, 4.2.1.61
   (R)-3-Hydroxybutanoyl-[acyl-carrier protein] → H2O + But-2-enoyl-[acyl-carrier protein]  (cytosol)

15. Butyryl-[acyl-carrier protein]:malonyl-CoA C-acyltransferase(decarboxylating, oxoacyl- and enoyl-reducing), EC 2.3.1.86
   H+ + NADH + But-2-enoyl-[acyl-carrier protein] → NAD + Butyryl-ACP  (cytosol)
   Genes: gnl_DSMZ_unitig_0_quiver_consensus_1211454_1209952 or gnl_DSMZ_unitig_0_quiver_consensus_1603439_1601883 or gnl_DSMZ_unitig_0_quiver_consensus_1694749_1694015 or gnl_DSMZ_unitig_0_quiver_consensus_230616_232151 or gnl_DSMZ_unitig_0_quiver_consensus_2468407_2469864 or gnl_DSMZ_unitig_0_quiver_consensus_3286444_3284924 or gnl_DSMZ_unitig_0_quiver_consensus_3290006_3288423 or gnl_DSMZ_unitig_0_quiver_consensus_516676_518130 or gnl_DSMZ_unitig_0_quiver_consensus_912853_911351

16. butyryl-[acyl-carrier protein]:malonyl-[acyl-carrier-protein] C-acyltransferase (decarboxylating), EC 2.3.1.86
   H+ + Butyryl-ACP + Malonyl-acyl-carrierprotein- → CO2 + 3-Oxohexanoyl-[acp] + ACP  (cytosol)
   Genes: gnl_DSMZ_unitig_0_quiver_consensus_1211454_1209952 or gnl_DSMZ_unitig_0_quiver_consensus_1603439_1601883 or gnl_DSMZ_unitig_0_quiver_consensus_1950703_1951665 or gnl_DSMZ_unitig_0_quiver_consensus_1952090_1953304 or gnl_DSMZ_unitig_0_quiver_consensus_230616_232151 or gnl_DSMZ_unitig_0_quiver_consensus_2468407_2469864 or gnl_DSMZ_unitig_0_quiver_consensus_3286444_3284924 or gnl_DSMZ_unitig_0_quiver_consensus_3290006_3288423 or gnl_DSMZ_unitig_0_quiver_consensus_516676_518130 or gnl_DSMZ_unitig_0_quiver_consensus_912853_911351

17. (3R)-3-Hydroxyhexanoyl-[acyl-carrier-protein]:NADP+ oxidoreductase, EC 2.3.1.86
   NADP + D-3-Hydroxyhexanoyl-[acp] ⇌ H+ + NADPH + 3-Oxohexanoyl-[acp]  (cytosol)
   Genes: gnl_DSMZ_unitig_0_quiver_consensus_1211454_1209952 or gnl_DSMZ_unitig_0_quiver_consensus_1603439_1601883 or gnl_DSMZ_unitig_0_quiver_consensus_230616_232151 or gnl_DSMZ_unitig_0_quiver_consensus_2468407_2469864 or gnl_DSMZ_unitig_0_quiver_consensus_3286444_3284924 or gnl_DSMZ_unitig_0_quiver_consensus_3290006_3288423 or gnl_DSMZ_unitig_0_quiver_consensus_511825_511067 or gnl_DSMZ_unitig_0_quiver_consensus_516676_518130 or gnl_DSMZ_unitig_0_quiver_consensus_912853_911351

18. 3-hydroxyacyl-[acyl-carrier-protein] dehydratase (n-C4:0), EC 4.2.1.59, 4.2.1.58, 4.2.1.60, 4.2.1.61
   (R)-3-Hydroxyacyl-[acyl-carrier protein] ⇌ H2O + But-2-enoyl-[acyl-carrier protein]  (cytosol)

19. (3R)-3-Hydroxybutanoyl-[acyl-carrier-protein] hydro-lyase, EC 2.3.1.86
   D-3-Hydroxyhexanoyl-[acp] ⇌ H2O + (2E)-Hexenoyl-[acp]  (cytosol)
   Genes: gnl_DSMZ_unitig_0_quiver_consensus_1211454_1209952 or gnl_DSMZ_unitig_0_quiver_consensus_1603439_1601883 or gnl_DSMZ_unitig_0_quiver_consensus_230616_232151 or gnl_DSMZ_unitig_0_quiver_consensus_2468407_2469864 or gnl_DSMZ_unitig_0_quiver_consensus_3286444_3284924 or gnl_DSMZ_unitig_0_quiver_consensus_3290006_3288423 or gnl_DSMZ_unitig_0_quiver_consensus_516676_518130 or gnl_DSMZ_unitig_0_quiver_consensus_912853_911351

20. Hexanoyl-[acyl-carrier protein]:malonyl-CoA C-acyltransferase(decarboxylating, oxoacyl- and enoyl-reducing), EC 2.3.1.86
   H+ + NADH + (2E)-Hexenoyl-[acp] → NAD + Hexanoyl-ACP  (cytosol)
   Genes: gnl_DSMZ_unitig_0_quiver_consensus_1211454_1209952 or gnl_DSMZ_unitig_0_quiver_consensus_1603439_1601883 or gnl_DSMZ_unitig_0_quiver_consensus_1694749_1694015 or gnl_DSMZ_unitig_0_quiver_consensus_230616_232151 or gnl_DSMZ_unitig_0_quiver_consensus_2468407_2469864 or gnl_DSMZ_unitig_0_quiver_consensus_3286444_3284924 or gnl_DSMZ_unitig_0_quiver_consensus_3290006_3288423 or gnl_DSMZ_unitig_0_quiver_consensus_516676_518130 or gnl_DSMZ_unitig_0_quiver_consensus_912853_911351

21. hexanoyl-[acyl-carrier protein]:malonyl-[acyl-carrier-protein] C-acyltransferase (decarboxylating), EC 2.3.1.86
   H+ + Hexanoyl-ACP + Malonyl-acyl-carrierprotein- → CO2 + 3-oxooctanoyl-acp + ACP  (cytosol)
   Genes: gnl_DSMZ_unitig_0_quiver_consensus_1211454_1209952 or gnl_DSMZ_unitig_0_quiver_consensus_1603439_1601883 or gnl_DSMZ_unitig_0_quiver_consensus_1950703_1951665 or gnl_DSMZ_unitig_0_quiver_consensus_1952090_1953304 or gnl_DSMZ_unitig_0_quiver_consensus_230616_232151 or gnl_DSMZ_unitig_0_quiver_consensus_2468407_2469864 or gnl_DSMZ_unitig_0_quiver_consensus_3286444_3284924 or gnl_DSMZ_unitig_0_quiver_consensus_3290006_3288423 or gnl_DSMZ_unitig_0_quiver_consensus_516676_518130 or gnl_DSMZ_unitig_0_quiver_consensus_912853_911351

22. (3R)-3-Hydroxyoctanoyl-[acyl-carrier-protein]:NADP+ oxidoreductase, EC 2.3.1.86
   NADP + (R)-3-Hydroxyoctanoyl-[acyl-carrier protein] ⇌ H+ + NADPH + 3-oxooctanoyl-acp  (cytosol)
   Genes: gnl_DSMZ_unitig_0_quiver_consensus_1211454_1209952 or gnl_DSMZ_unitig_0_quiver_consensus_1603439_1601883 or gnl_DSMZ_unitig_0_quiver_consensus_230616_232151 or gnl_DSMZ_unitig_0_quiver_consensus_2468407_2469864 or gnl_DSMZ_unitig_0_quiver_consensus_3286444_3284924 or gnl_DSMZ_unitig_0_quiver_consensus_3290006_3288423 or gnl_DSMZ_unitig_0_quiver_consensus_511825_511067 or gnl_DSMZ_unitig_0_quiver_consensus_516676_518130 or gnl_DSMZ_unitig_0_quiver_consensus_912853_911351

23. (3R)-3-Hydroxypalmitoyl-[acyl-carrier-protein] hydro-lyase, EC 2.3.1.86
   R-3-hydroxypalmitoyl-acyl-carrierprotein- ⇌ H2O + (2E)-Hexadecenoyl-[acp]  (cytosol)
   Genes: gnl_DSMZ_unitig_0_quiver_consensus_1211454_1209952 or gnl_DSMZ_unitig_0_quiver_consensus_1603439_1601883 or gnl_DSMZ_unitig_0_quiver_consensus_230616_232151 or gnl_DSMZ_unitig_0_quiver_consensus_2468407_2469864 or gnl_DSMZ_unitig_0_quiver_consensus_3286444_3284924 or gnl_DSMZ_unitig_0_quiver_consensus_3290006_3288423 or gnl_DSMZ_unitig_0_quiver_consensus_516676_518130 or gnl_DSMZ_unitig_0_quiver_consensus_912853_911351

24. Hexadecanoyl-[acyl-carrier protein]:malonyl-CoA C-acyltransferase(decarboxylating, oxoacyl- and enoyl-reducing), EC 2.3.1.86
   H+ + NADH + (2E)-Hexadecenoyl-[acp] → NAD + hexadecanoyl-acp  (cytosol)
   Genes: gnl_DSMZ_unitig_0_quiver_consensus_1211454_1209952 or gnl_DSMZ_unitig_0_quiver_consensus_1603439_1601883 or gnl_DSMZ_unitig_0_quiver_consensus_1694749_1694015 or gnl_DSMZ_unitig_0_quiver_consensus_230616_232151 or gnl_DSMZ_unitig_0_quiver_consensus_2468407_2469864 or gnl_DSMZ_unitig_0_quiver_consensus_3286444_3284924 or gnl_DSMZ_unitig_0_quiver_consensus_3290006_3288423 or gnl_DSMZ_unitig_0_quiver_consensus_516676_518130 or gnl_DSMZ_unitig_0_quiver_consensus_912853_911351

25. trans hexadecenoyl-[acp] reductase, EC 1.3.1.9
   H+ + NADH + (2E)-Hexadecenoyl-[acp] → NAD + Palmitoyl-ACP  (cytosol)
   Genes: gnl_DSMZ_unitig_0_quiver_consensus_1694749_1694015

26. 3-oxoacyl-[acyl-carrier-protein] synthase (n-C18:0), EC 2.3.1.179, 2.3.1.41
   H+ + Malonyl-acyl-carrierprotein- + Palmitoyl-ACP → CO2 + ACP + 3-Oxooctadecanoyl-[acyl-carrier protein]  (cytosol)
   Genes: gnl_DSMZ_unitig_0_quiver_consensus_1952090_1953304

27. 3-oxoacyl-[acyl-carrier-protein] reductase (n-C18:0), EC 1.1.1.100
   H+ + NADPH + 3-Oxooctadecanoyl-[acyl-carrier protein] ⇌ NADP + R-3-Hydroxyoctadecanoyl-acyl-carrierprotein-  (cytosol)
   Genes: gnl_DSMZ_unitig_0_quiver_consensus_511825_511067

28. 3-hydroxyacyl-[acyl-carrier-protein] dehydratase (n-C18:0), EC 4.2.1.59, 4.2.1.58, 4.2.1.60, 4.2.1.61
   R-3-Hydroxyoctadecanoyl-acyl-carrierprotein- → H2O + trans-octadec-2-enoyl-[acyl-carrier protein]  (cytosol)

29. (3R)-3-Hydroxybutanoyl-[acyl-carrier-protein] hydro-lyase, EC 2.3.1.86
   (R)-3-Hydroxyoctanoyl-[acyl-carrier protein] → H2O + (2E)-Octenoyl-[acp]  (cytosol)
   Genes: gnl_DSMZ_unitig_0_quiver_consensus_1211454_1209952 or gnl_DSMZ_unitig_0_quiver_consensus_1603439_1601883 or gnl_DSMZ_unitig_0_quiver_consensus_230616_232151 or gnl_DSMZ_unitig_0_quiver_consensus_2468407_2469864 or gnl_DSMZ_unitig_0_quiver_consensus_3286444_3284924 or gnl_DSMZ_unitig_0_quiver_consensus_3290006_3288423 or gnl_DSMZ_unitig_0_quiver_consensus_516676_518130 or gnl_DSMZ_unitig_0_quiver_consensus_912853_911351

30. Octanoyl-[acyl-carrier protein]:malonyl-CoA C-acyltransferase(decarboxylating, oxoacyl- and enoyl-reducing), EC 2.3.1.86
   H+ + NADH + (2E)-Octenoyl-[acp] → NAD + Octanoyl-ACP  (cytosol)
   Genes: gnl_DSMZ_unitig_0_quiver_consensus_1211454_1209952 or gnl_DSMZ_unitig_0_quiver_consensus_1603439_1601883 or gnl_DSMZ_unitig_0_quiver_consensus_1694749_1694015 or gnl_DSMZ_unitig_0_quiver_consensus_230616_232151 or gnl_DSMZ_unitig_0_quiver_consensus_2468407_2469864 or gnl_DSMZ_unitig_0_quiver_consensus_3286444_3284924 or gnl_DSMZ_unitig_0_quiver_consensus_3290006_3288423 or gnl_DSMZ_unitig_0_quiver_consensus_516676_518130 or gnl_DSMZ_unitig_0_quiver_consensus_912853_911351

31. Octanoyl-[acyl-carrier protein]:malonyl-[acyl-carrier-protein] C-acyltransferase (decarboxylating), EC 2.3.1.86
   H+ + Octanoyl-ACP + Malonyl-acyl-carrierprotein- → CO2 + 3-oxodecanoyl-acp + ACP  (cytosol)
   Genes: gnl_DSMZ_unitig_0_quiver_consensus_1211454_1209952 or gnl_DSMZ_unitig_0_quiver_consensus_1603439_1601883 or gnl_DSMZ_unitig_0_quiver_consensus_1950703_1951665 or gnl_DSMZ_unitig_0_quiver_consensus_1952090_1953304 or gnl_DSMZ_unitig_0_quiver_consensus_230616_232151 or gnl_DSMZ_unitig_0_quiver_consensus_2468407_2469864 or gnl_DSMZ_unitig_0_quiver_consensus_3286444_3284924 or gnl_DSMZ_unitig_0_quiver_consensus_3290006_3288423 or gnl_DSMZ_unitig_0_quiver_consensus_516676_518130 or gnl_DSMZ_unitig_0_quiver_consensus_912853_911351

32. (3R)-3-Hydroxydecanoyl-[acyl-carrier-protein]:NADP+ oxidoreductase, EC 2.3.1.86
   H+ + NADPH + 3-oxodecanoyl-acp → NADP + (R)-3-Hydroxydecanoyl-[acyl-carrier protein]  (cytosol)
   Genes: gnl_DSMZ_unitig_0_quiver_consensus_1211454_1209952 or gnl_DSMZ_unitig_0_quiver_consensus_1603439_1601883 or gnl_DSMZ_unitig_0_quiver_consensus_230616_232151 or gnl_DSMZ_unitig_0_quiver_consensus_2468407_2469864 or gnl_DSMZ_unitig_0_quiver_consensus_3286444_3284924 or gnl_DSMZ_unitig_0_quiver_consensus_3290006_3288423 or gnl_DSMZ_unitig_0_quiver_consensus_511825_511067 or gnl_DSMZ_unitig_0_quiver_consensus_516676_518130 or gnl_DSMZ_unitig_0_quiver_consensus_912853_911351

33. (3R)-3-Hydroxybutanoyl-[acyl-carrier-protein] hydro-lyase, EC 2.3.1.86
   (R)-3-Hydroxydecanoyl-[acyl-carrier protein] ⇌ H2O + (2E)-Decenoyl-[acp]  (cytosol)
   Genes: gnl_DSMZ_unitig_0_quiver_consensus_1211454_1209952 or gnl_DSMZ_unitig_0_quiver_consensus_1603439_1601883 or gnl_DSMZ_unitig_0_quiver_consensus_230616_232151 or gnl_DSMZ_unitig_0_quiver_consensus_2468407_2469864 or gnl_DSMZ_unitig_0_quiver_consensus_3286444_3284924 or gnl_DSMZ_unitig_0_quiver_consensus_3290006_3288423 or gnl_DSMZ_unitig_0_quiver_consensus_516676_518130 or gnl_DSMZ_unitig_0_quiver_consensus_912853_911351

34. Decanoyl-[acyl-carrier protein]:malonyl-CoA C-acyltransferase(decarboxylating, oxoacyl- and enoyl-reducing), EC 2.3.1.86
   H+ + NADH + (2E)-Decenoyl-[acp] → NAD + Decanoyl-ACP  (cytosol)
   Genes: gnl_DSMZ_unitig_0_quiver_consensus_1211454_1209952 or gnl_DSMZ_unitig_0_quiver_consensus_1603439_1601883 or gnl_DSMZ_unitig_0_quiver_consensus_1694749_1694015 or gnl_DSMZ_unitig_0_quiver_consensus_230616_232151 or gnl_DSMZ_unitig_0_quiver_consensus_2468407_2469864 or gnl_DSMZ_unitig_0_quiver_consensus_3286444_3284924 or gnl_DSMZ_unitig_0_quiver_consensus_3290006_3288423 or gnl_DSMZ_unitig_0_quiver_consensus_516676_518130 or gnl_DSMZ_unitig_0_quiver_consensus_912853_911351

35. Decanoyl-[acyl-carrier protein]:malonyl-[acyl-carrier-protein] C-acyltransferase (decarboxylating), EC 2.3.1.86
   H+ + Decanoyl-ACP + Malonyl-acyl-carrierprotein- → CO2 + 3-oxododecanoyl-acp + ACP  (cytosol)
   Genes: gnl_DSMZ_unitig_0_quiver_consensus_1211454_1209952 or gnl_DSMZ_unitig_0_quiver_consensus_1603439_1601883 or gnl_DSMZ_unitig_0_quiver_consensus_1950703_1951665 or gnl_DSMZ_unitig_0_quiver_consensus_1952090_1953304 or gnl_DSMZ_unitig_0_quiver_consensus_230616_232151 or gnl_DSMZ_unitig_0_quiver_consensus_2468407_2469864 or gnl_DSMZ_unitig_0_quiver_consensus_3286444_3284924 or gnl_DSMZ_unitig_0_quiver_consensus_3290006_3288423 or gnl_DSMZ_unitig_0_quiver_consensus_516676_518130 or gnl_DSMZ_unitig_0_quiver_consensus_912853_911351

36. (3R)-3-Hydroxydodecanoyl-[acyl-carrier-protein]:NADP+ oxidoreductase, EC 2.3.1.86
   NADP + D-3-Hydroxydodecanoyl-[acp] ⇌ H+ + NADPH + 3-oxododecanoyl-acp  (cytosol)
   Genes: gnl_DSMZ_unitig_0_quiver_consensus_1211454_1209952 or gnl_DSMZ_unitig_0_quiver_consensus_1603439_1601883 or gnl_DSMZ_unitig_0_quiver_consensus_230616_232151 or gnl_DSMZ_unitig_0_quiver_consensus_2468407_2469864 or gnl_DSMZ_unitig_0_quiver_consensus_3286444_3284924 or gnl_DSMZ_unitig_0_quiver_consensus_3290006_3288423 or gnl_DSMZ_unitig_0_quiver_consensus_511825_511067 or gnl_DSMZ_unitig_0_quiver_consensus_516676_518130 or gnl_DSMZ_unitig_0_quiver_consensus_912853_911351

37. fatty-acyl-ACP hydrolase, EC 3.1.2.14
   H2O + Decanoyl-ACP → H+ + ACP + Decanoate  (cytosol)

38. fatty-acid--CoA ligase (decanoate), peroxisomal, EC 6.2.1.2, 6.2.1.3
   ATP + CoA + Decanoate → PPi + H+ + AMP + Decanoyl-CoA  (cytosol)
   Genes: gnl_DSMZ_unitig_0_quiver_consensus_1211454_1209952 or gnl_DSMZ_unitig_0_quiver_consensus_3286483_3284906 or gnl_DSMZ_unitig_0_quiver_consensus_3289985_3288405 or gnl_DSMZ_unitig_0_quiver_consensus_516706_518142 or gnl_DSMZ_unitig_0_quiver_consensus_912892_911357

39. fatty-acyl-ACP hydrolase, EC 3.1.2.14
   H2O + Octanoyl-ACP → H+ + ACP + octanoate  (cytosol)

40. octanoyl-CoA ligase, EC 6.2.1.2, 6.2.1.3
   ATP + CoA + octanoate → PPi + H+ + AMP + Octanoyl-CoA  (cytosol)
   Genes: gnl_DSMZ_unitig_0_quiver_consensus_1211454_1209952 or gnl_DSMZ_unitig_0_quiver_consensus_3286483_3284906 or gnl_DSMZ_unitig_0_quiver_consensus_3289985_3288405 or gnl_DSMZ_unitig_0_quiver_consensus_516706_518142 or gnl_DSMZ_unitig_0_quiver_consensus_912892_911357

41. (3R)-3-Hydroxypalmitoyl-[acyl-carrier-protein] hydro-lyase, EC 2.3.1.86
   HMA ⇌ H2O + (2E)-Tetradecenoyl-[acp]  (cytosol)
   Genes: gnl_DSMZ_unitig_0_quiver_consensus_1211454_1209952 or gnl_DSMZ_unitig_0_quiver_consensus_1603439_1601883 or gnl_DSMZ_unitig_0_quiver_consensus_230616_232151 or gnl_DSMZ_unitig_0_quiver_consensus_2468407_2469864 or gnl_DSMZ_unitig_0_quiver_consensus_3286444_3284924 or gnl_DSMZ_unitig_0_quiver_consensus_3290006_3288423 or gnl_DSMZ_unitig_0_quiver_consensus_516676_518130 or gnl_DSMZ_unitig_0_quiver_consensus_912853_911351

42. Tetradecanoyl-[acyl-carrier protein]:malonyl-CoA C-acyltransferase(decarboxylating, oxoacyl- and enoyl-reducing), EC 2.3.1.86
   H+ + NADH + (2E)-Tetradecenoyl-[acp] → NAD + Myristoyl-ACP  (cytosol)
   Genes: gnl_DSMZ_unitig_0_quiver_consensus_1211454_1209952 or gnl_DSMZ_unitig_0_quiver_consensus_1603439_1601883 or gnl_DSMZ_unitig_0_quiver_consensus_1694749_1694015 or gnl_DSMZ_unitig_0_quiver_consensus_230616_232151 or gnl_DSMZ_unitig_0_quiver_consensus_2468407_2469864 or gnl_DSMZ_unitig_0_quiver_consensus_3286444_3284924 or gnl_DSMZ_unitig_0_quiver_consensus_3290006_3288423 or gnl_DSMZ_unitig_0_quiver_consensus_516676_518130 or gnl_DSMZ_unitig_0_quiver_consensus_912853_911351

Subsystem: stearate biosynthesis II (bacteria and plants)